AGORA2 Campylobacter coli 90 3: Urea cycle
Organism: Campylobacter coli 90 3
8 reactions and 8 genes.

reaction | equation | compartment | EC | gene rule | PMID
N-acetylglutamate synthase | Acetyl-CoA + L-glutamate => N-acetyl-L-glutamate(2-) + CoA + H+ | cytosol | 2.3.1.1 | 887286.3.727_2.peg | -
Acetylornithine deacetylase, reversible | N(2)-acetyl-L-ornithine + H2O <=> Acetate + Ornithine | cytosol | 3.5.1.14, 3.5.1.16 | 887286.3.729_8.peg | -
Glycine Amidinotransferase, Cytosolic | L-arginine + Glycine <=> guanidinoacetic acid + Ornithine | cytosol | 2.1.4.1 | FOC43_RS06105 or CCO10_RS07450 | -
ornithine carbamoyltransferase | Carbamoyl phosphate + Ornithine <=> L-citrulline + H+ + phosphate | cytosol | 2.1.3.3 | 887286.3.1652_21.peg | -
Ornithine Decarboxylase | H+ + Ornithine => CO2 + Putrescine | cytosol | 4.1.1.17 | CCO10_RS07610 or lysA | -
Spermidine Synthase | S-Adenosylmethioninamine + Putrescine => 5-Methylthioadenosine + H+ + Spermidine | cytosol | 2.5.1.16 | - | -
N-acetyl-g-glutamyl-phosphate reductase | 2-acetamido-5-oxopentanoate + NADP+ + phosphate <=> N-acetyl-L-gamma-glutamyl phosphate(3-) + H+ + NADPH | cytosol | 1.2.1.38 | 887286.3.728_5.peg | -
L-Glutamate 5-Semialdehyde Dehydratase (Spontaneous) | L-Glutamate 5-semialdehyde => 1-Pyrroline-5-carboxylate + H2O + H+ | cytosol | - | - | -